KBase model GCF_000011245.1: Methane metabolism
Organism: Oceanobacillus iheyensis HTE831
4 reactions and 7 genes.
The model file names no subsystems; reactions are grouped by the subsystem or pathway that their identifiers have in BiGG, VMH, KEGG or MetaCyc, so a group may be only a fragment of its pathway.

1. D-arabino-hex-3-ulose-6-phosphate isomerase, EC 5.3.1.27
   D-arabino-6-Phospho-hex-3-ulose <-> D-fructose-6-phosphate  (cytosol)
   Genes: OB_RS13830 and OB_RS14340

2. ATP:D-fructose-6-phosphate 1-phosphotransferase, EC 2.7.1.11
   ATP + D-fructose-6-phosphate <-> ADP + H+ + D-fructose-1,6-bisphosphate  (cytosol)
   Genes: OB_RS11170

3. D-Fructose-1,6-bisphosphate 1-phosphohydrolase, EC 3.1.3.11
   H2O + D-fructose-1,6-bisphosphate -> Phosphate + D-fructose-6-phosphate  (cytosol)
   Genes: OB_RS15315 or OB_RS14605

4. D-fructose-1,6-bisphosphate D-glyceraldehyde-3-phosphate-lyase (glycerone-phosphate-forming), EC 4.1.2.13
   D-fructose-1,6-bisphosphate <-> Glycerone-phosphate + Glyceraldehyde3-phosphate  (cytosol)
   Genes: OB_RS15330 or OB_RS16535

Genes: OB_RS11170, OB_RS15315, OB_RS14605, OB_RS15330, OB_RS16535, OB_RS13830, OB_RS14340